aucuparin biosynthesis in an organism or community that the file does not name
Subsystem of Generated from BioCyc Pathway/Genome Database (bernardnguyen/RetSynth), a genome-scale metabolic model of an organism or community that the file does not name. It holds 4 reactions and 6 genes.

1. 2.3.1.177-RXN
   benzoyl-CoA + 3 malonyl-CoA + 3 H+ → 3,5-dihydroxybiphenyl + 4 coenzyme A + 4 CO2  (CCO-CYTOSOL)
   Genes: G-15331

2. RXN-17181, EC 2.1.1.-
   3,5-dihydroxybiphenyl + S-adenosyl-L-methionine → 3-hydroxy-5-methoxybiphenyl + S-adenosyl-L-homocysteine + H+  (CCO-CYTOSOL)
   Genes: G-44313

3. 3-hydroxy-5-methoxybiphenyl monooxygenase, EC 1.14.13.-
   3-hydroxy-5-methoxybiphenyl + NADPH + H+ + oxygen → noraucuparin + NADP+ + H2O  (CCO-CYTOSOL)
   Genes: (G-44317) or (G-44316) or (G-44315)

4. RXN-17183, EC 2.1.1.-
   noraucuparin + S-adenosyl-L-methionine → aucuparin + S-adenosyl-L-homocysteine + H+  (CCO-CYTOSOL)
   Genes: G-44314

Genes: G-44313, G-44314, G-15331, G-44317, G-44316, G-44315